Riboflavin metabolism in Cedecea neteri
Subsystem of KBase model GCF_000757825.1, a genome-scale metabolic model of Cedecea neteri. It holds 9 reactions and 6 genes.
The model file names no subsystems; reactions are grouped by the subsystem or pathway that their identifiers have in BiGG, VMH, KEGG or MetaCyc, so a group may be only a fragment of its pathway.

reaction | equation | compartment | EC | gene rule | PMID
rxn05040_c0: D-ribulose 5-phosphate formate-lyase (L-3,4-dihydroxybutan-2-one 4-phosphate-forming) | D-Ribulose5-phosphate -> Formate + H+ + 3-4-dihydroxy-2-butanone4-phosphate | cytosol | 4.1.99.12 | JT31_RS00135 and JT31_RS15185 | -
rxn03080_c0: 5-amino-6-(D-ribitylamino)uracil butanedionetransferase | 4--1-D-Ribitylamino-5-aminouracil + 3-4-dihydroxy-2-butanone4-phosphate <-> 2 H2O + Phosphate + H+ + 6-7-Dimethyl-8--1-D-ribityllumazine | cytosol | 2.5.1.78 | JT31_RS07355 | -
rxn00048_c0: 6,7-Dimethyl-8-(1-D-ribityl)lumazine:6,7-dimethyl-8-(1-D-ribityl)lumazine 2,3-butanediyltransferase | H+ + 2 6-7-Dimethyl-8--1-D-ribityllumazine -> Riboflavin + 4--1-D-Ribitylamino-5-aminouracil | cytosol | 2.5.1.9 | JT31_RS03235 | -
rxn00392_c0: ATP:riboflavin 5'-phosphotransferase | ATP + Riboflavin <-> ADP + FMN + H+ | cytosol | 2.7.1.26 | JT31_RS08840 | -
rxn00122_c0: ATP:FMN adenylyltransferase | ATP + FMN -> PPi + FAD | cytosol | 2.7.7.2 | JT31_RS08840 | -
rxn00300_c0: GTP 7,8-8,9-dihydrolase (diphosphate-forming) | 3 H2O + GTP -> PPi + Formate + 3 H+ + 2,5-Diamino-6-(5'-phosphoribosylamino)-4-pyrimidineone | cytosol | 3.5.4.25 | JT31_RS00135 | -
rxn02475_c0: 2,5-Diamino-6-hydroxy-4-(5-phosphoribosylamino)-pyrimidine 2-aminohydrolase | H2O + H+ + 2,5-Diamino-6-(5'-phosphoribosylamino)-4-pyrimidineone -> NH3 + 5-Amino-6--5-phosphoribosylaminouracil | cytosol | 3.5.4.26 | JT31_RS07360 | -
rxn02474_c0: 5-amino-6-(5-phosphoribitylamino)uracil:NADP+ 1'-oxidoreductase | NADP + 5-Amino-6--5-phosphoribitylaminouracil <-> NADPH + H+ + 5-Amino-6--5-phosphoribosylaminouracil | cytosol | 1.1.1.193 | JT31_RS07360 | -
rxn05039_c0: pyrimidine phosphatase | H2O + 5-Amino-6--5-phosphoribitylaminouracil -> Phosphate + 4--1-D-Ribitylamino-5-aminouracil | cytosol | 3.1.3.-, 3.1.3.104 | - | -

Genes: JT31_RS00135, JT31_RS15185, JT31_RS08840, JT31_RS07355, JT31_RS03235, JT31_RS07360